Vitamin B6 metabolism in Sarcina nov ERR1203929
Subsystem of AGORA2 Sarcina nov ERR1203929, a genome-scale metabolic model of Sarcina nov ERR1203929, version 2.01. It holds 5 reactions and 2 genes.

- D-Erythrose 4-phosphate + H2O + NAD+ <=> 4-Phospho-D-erythronate + 2 H+ + NADH in the cytosol. Erythrose 4-phosphate dehydrogenase (EC 1.2.1.72), encoded by ERR1203929.contigs.RAST.CDS.2124.
- Glyceraldehyde 3-phosphate + L-glutamine + D-ribulose 5-phosphate(2-) => L-glutamate + 3 H2O + H+ + phosphate + Pyridoxal 5-phosphate in the cytosol. Pyridoxine biosynthesis glutamine amidotransferase (EC 2.4.2.-), no gene assigned.
- ATP + Pyridoxamine => ADP + H+ + Pyridoxamine 5-phosphate in the cytosol. Pyridoxamine Kinase (EC 2.7.1.35), encoded by ERR1203929.contigs.RAST.CDS.1574.
- ATP + Pyridoxal => ADP + H+ + Pyridoxal 5-phosphate in the cytosol. Pyridoxal Kinase (EC 2.7.1.35), encoded by ERR1203929.contigs.RAST.CDS.1574.
- ATP + Pyridoxine => ADP + H+ + Pyridoxine 5-phosphate in the cytosol. Pyridoxine Kinase (EC 2.7.1.35), encoded by ERR1203929.contigs.RAST.CDS.1574.

Genes: ERR1203929.contigs.RAST.CDS.2124, ERR1203929.contigs.RAST.CDS.1574